One subsystem of AGORA2 Bacillus cereus MSX D12, a genome-scale metabolic model of Bacillus cereus MSX D12, version 2.01: 3 reactions and 3 genes.

- ATP + Dimethylallyl diphosphate + H+ ⇌ Isopentenyladenosine-5-triphosphate + Diphosphate in the cytosol. 2-Isopentenyl-diphosphate:ATP delta2-isopentenyltransferase, encoded by WP_002081846.1 or II9_RS00045.
- ADP + Dimethylallyl diphosphate + H+ ⇌ Isopnetenyladenosine-5-diphosphate + Diphosphate in the cytosol. 2-Isopentenyl-diphosphate:ADP delta2-isopentenyltransferase, encoded by WP_002081846.1 or II9_RS00045.
- 2-[(2R,5Z)-2-Carboxy-4-methylthiazol-5(2H)-ylidene]ethyl phosphate ⇌ 4-Methyl-5-[2-(phosphonooxy)ethyl]-1,3-thiazole-2-carboxylate in the cytosol. Thiazole tautomerase (TenI), encoded by 1053222.3.4704_3.peg.

Subsystem: Zeatin biosynthesis